A KEGG organism pathway
Organism: Klebsiella pneumoniae JM45 (Prokaryotes > Bacteria > Enterobacteria > Klebsiella)
Derived from the reference map by orthology, which does not show that the pathway is active here.

[Reaction sequence 1]
1. D-Fructose 6-phosphate => D-Glucosamine 6-phosphate. L-Glutamine + D-Fructose 6-phosphate <=> L-Glutamate + D-Glucosamine 6-phosphate (R00768, EC 2.6.1.16). Catalysed by glutamine---fructose-6-phosphate transaminase (isomerizing): N559_0015.
2. D-Glucosamine 6-phosphate => alpha-D-Glucosamine 1-phosphate. alpha-D-Glucosamine 1-phosphate <=> D-Glucosamine 6-phosphate (R02060, EC 5.4.2.10). Catalysed by phosphoglucosamine mutase: N559_0581.
3. alpha-D-Glucosamine 1-phosphate => N-Acetyl-alpha-D-glucosamine 1-phosphate. Acetyl-CoA + alpha-D-Glucosamine 1-phosphate <=> CoA + N-Acetyl-alpha-D-glucosamine 1-phosphate (R05332, EC 2.3.1.157). Catalysed by bifunctional UDP-N-acetylglucosamine pyrophosphorylase / glucosamine-1-phosphate N-acetyltransferase: N559_0014.
4. N-Acetyl-alpha-D-glucosamine 1-phosphate => UDP-N-acetyl-alpha-D-glucosamine. UTP + N-Acetyl-alpha-D-glucosamine 1-phosphate <=> Diphosphate + UDP-N-acetyl-alpha-D-glucosamine (R00416, EC 2.7.7.23). Catalysed by bifunctional UDP-N-acetylglucosamine pyrophosphorylase / glucosamine-1-phosphate N-acetyltransferase: N559_0014.
5. UDP-N-acetyl-alpha-D-glucosamine => UDP-N-acetyl-3-(1-carboxyvinyl)-D-glucosamine. Phosphoenolpyruvate + UDP-N-acetyl-alpha-D-glucosamine <=> UDP-N-acetyl-3-(1-carboxyvinyl)-D-glucosamine + Orthophosphate (R00660, EC 2.5.1.7). Catalysed by UDP-N-acetylglucosamine 1-carboxyvinyltransferase: N559_0568.
6. UDP-N-acetyl-3-(1-carboxyvinyl)-D-glucosamine => UDP-N-acetylmuramate. UDP-N-acetylmuramate + NAD+ <=> UDP-N-acetyl-3-(1-carboxyvinyl)-D-glucosamine + NADH + H+ (R03191, EC 1.3.1.98). Catalysed by UDP-N-acetylmuramate dehydrogenase: N559_4943. Alternatively: UDP-N-acetylmuramate + NADP+ <=> UDP-N-acetyl-3-(1-carboxyvinyl)-D-glucosamine + NADPH + H+ (R03192, EC 1.3.1.98). Catalysed by UDP-N-acetylmuramate dehydrogenase: N559_4943.

[Reaction sequence 2]
1. Sedoheptulose 7-phosphate <=> D-glycero-beta-D-manno-Heptose 7-phosphate (R05645, EC 5.3.1.28). Catalysed by D-sedoheptulose 7-phosphate isomerase: N559_4185.
2. D-glycero-beta-D-manno-Heptose 7-phosphate => D-glycero-beta-D-manno-Heptose 1,7-bisphosphate. ATP + D-glycero-beta-D-manno-Heptose 7-phosphate <=> ADP + D-glycero-beta-D-manno-Heptose 1,7-bisphosphate (R05646, EC 2.7.1.167). Catalysed by D-beta-D-heptose 7-phosphate kinase / D-beta-D-heptose 1-phosphate adenosyltransferase: N559_0722.
3. D-glycero-beta-D-manno-Heptose 1,7-bisphosphate => D-glycero-beta-D-manno-Heptose 1-phosphate. D-glycero-beta-D-manno-Heptose 1,7-bisphosphate + H2O <=> D-glycero-beta-D-manno-Heptose 1-phosphate + Orthophosphate (R05647, EC 3.1.3.82). Catalysed by D-glycero-D-manno-heptose 1,7-bisphosphate phosphatase: N559_4200.
4. D-glycero-beta-D-manno-Heptose 1-phosphate => ADP-D-glycero-beta-D-manno-heptose. ATP + D-glycero-beta-D-manno-Heptose 1-phosphate <=> Diphosphate + ADP-D-glycero-beta-D-manno-heptose (R05644, EC 2.7.7.70). Catalysed by D-beta-D-heptose 7-phosphate kinase / D-beta-D-heptose 1-phosphate adenosyltransferase: N559_0722.
5. ADP-D-glycero-beta-D-manno-heptose <=> ADP-L-glycero-beta-D-manno-heptose (R05176, EC 5.1.3.20). Catalysed by ADP-L-glycero-D-manno-heptose 6-epimerase: N559_0186.

[Reaction sequence 3]
1. D-Ribulose 5-phosphate => D-Arabinose 5-phosphate. D-Arabinose 5-phosphate <=> D-Ribulose 5-phosphate (R01530, EC 5.3.1.13). Catalysed by arabinose-5-phosphate isomerase: N559_0560.
2. D-Arabinose 5-phosphate => 3-Deoxy-D-manno-octulosonate 8-phosphate. 3-Deoxy-D-manno-octulosonate 8-phosphate + Orthophosphate <=> Phosphoenolpyruvate + D-Arabinose 5-phosphate + H2O (R03254, EC 2.5.1.55). Catalysed by 2-dehydro-3-deoxyphosphooctonate aldolase (KDO 8-P synthase): N559_2047.
3. 3-Deoxy-D-manno-octulosonate 8-phosphate => 3-Deoxy-D-manno-octulosonate. 3-Deoxy-D-manno-octulosonate 8-phosphate + H2O <=> 3-Deoxy-D-manno-octulosonate + Orthophosphate (R03350, EC 3.1.3.45). Catalysed by 3-deoxy-D-manno-octulosonate 8-phosphate phosphatase (KDO 8-P phosphatase): N559_0559.
4. 3-Deoxy-D-manno-octulosonate => CMP-3-deoxy-D-manno-octulosonate. CTP + 3-Deoxy-D-manno-octulosonate <=> Diphosphate + CMP-3-deoxy-D-manno-octulosonate (R03351, EC 2.7.7.38). Catalysed by 3-deoxy-manno-octulosonate cytidylyltransferase (CMP-KDO synthetase): N559_3333.

[Reaction sequence 4]
1. UDP-glucose => UDP-glucuronate. UDP-glucose + H2O + 2 NAD+ <=> UDP-glucuronate + 2 NADH + 2 H+ (R00286, EC 1.1.1.22). Catalysed by UDPglucose 6-dehydrogenase: N559_1764.
2. UDP-glucuronate => UDP-L-Ara4O. UDP-glucuronate + NAD+ <=> UDP-L-Ara4O + CO2 + NADH + H+ (R07658, EC 1.1.1.305). Catalysed by UDP-4-amino-4-deoxy-L-arabinose formyltransferase / UDP-glucuronic acid dehydrogenase (UDP-4-keto-hexauronic acid decarboxylating): N559_0309.
3. UDP-L-Ara4O => UDP-L-Ara4N. UDP-L-Ara4O + L-Glutamate <=> UDP-L-Ara4N + 2-Oxoglutarate (R07659, EC 2.6.1.87). Catalysed by UDP-4-amino-4-deoxy-L-arabinose-oxoglutarate aminotransferase: N559_0307.
4. UDP-L-Ara4N => UDP-L-Ara4FN. 10-Formyltetrahydrofolate + UDP-L-Ara4N <=> Tetrahydrofolate + UDP-L-Ara4FN (R07660, EC 2.1.2.13). Catalysed by UDP-4-amino-4-deoxy-L-arabinose formyltransferase / UDP-glucuronic acid dehydrogenase (UDP-4-keto-hexauronic acid decarboxylating): N559_0309.
5. UDP-L-Ara4FN => Undecaprenyl phosphate alpha-L-Ara4FN. UDP-L-Ara4FN + di-trans,poly-cis-Undecaprenyl phosphate <=> Undecaprenyl phosphate alpha-L-Ara4FN + UDP (R07661, EC 2.4.2.53). Catalysed by undecaprenyl-phosphate 4-deoxy-4-formamido-L-arabinose transferase: N559_0308.
6. Undecaprenyl phosphate alpha-L-Ara4FN => Undecaprenyl phosphate alpha-L-Ara4N. Undecaprenyl phosphate alpha-L-Ara4FN + H2O <=> Undecaprenyl phosphate alpha-L-Ara4N + Formate (R07662, EC 3.5.1.-). Catalysed by undecaprenyl phosphate-alpha-L-ara4FN deformylase: N559_0310.

[Reaction sequence 5]
1. D-Glucose 1-phosphate => dTDP-glucose. dTTP + D-Glucose 1-phosphate <=> Diphosphate + dTDP-glucose (R02328, EC 2.7.7.24). Catalysed by glucose-1-phosphate thymidylyltransferase: N559_4996.
2. dTDP-glucose => dTDP-4-oxo-6-deoxy-D-glucose. dTDP-glucose <=> dTDP-4-oxo-6-deoxy-D-glucose + H2O (R06513, EC 4.2.1.46). Catalysed by dTDP-glucose 4,6-dehydratase: N559_4997.
3. dTDP-4-oxo-6-deoxy-D-glucose => dTDP-4-amino-4,6-dideoxy-D-galactose. dTDP-4-amino-4,6-dideoxy-D-galactose + 2-Oxoglutarate <=> dTDP-4-oxo-6-deoxy-D-glucose + L-Glutamate (R04438, EC 2.6.1.59). Catalysed by dTDP-4-amino-4,6-dideoxygalactose transaminase: N559_4994.
4. dTDP-4-amino-4,6-dideoxy-D-galactose => dTDP-4-acetamido-4,6-dideoxy-alpha-D-galactose. Acetyl-CoA + dTDP-4-amino-4,6-dideoxy-D-galactose <=> CoA + dTDP-4-acetamido-4,6-dideoxy-alpha-D-galactose (R10142, EC 2.3.1.210). Catalysed by dTDP-4-amino-4,6-dideoxy-D-galactose acyltransferase: N559_4995.

[Reaction sequence 6]
1. alpha-D-Glucose => alpha-D-Glucose 6-phosphate. ATP + alpha-D-Glucose <=> ADP + alpha-D-Glucose 6-phosphate (R01786, EC 2.7.1.2). Catalysed by glucokinase: N559_1513.
2. alpha-D-Glucose 6-phosphate => D-Glucose 1-phosphate. D-Glucose 1-phosphate <=> alpha-D-Glucose 6-phosphate (R00959, EC 5.4.2.2). Catalysed by phosphoglucomutase: N559_3618.
3. D-Glucose 1-phosphate => UDP-glucose. UTP + D-Glucose 1-phosphate <=> Diphosphate + UDP-glucose (R00289, EC 2.7.7.9). Catalysed by UTP--glucose-1-phosphate uridylyltransferase: N559_1747, N559_2076.

[Reaction sequence 7]
1. D-Fructose 6-phosphate <=> D-Mannose 6-phosphate. D-Mannose 6-phosphate <=> D-Fructose 6-phosphate (R00772, EC 5.3.1.8). Catalysed by mannose-6-phosphate isomerase: N559_2814.
2. D-Mannose 6-phosphate <=> D-Mannose 1-phosphate (R01818, EC 5.4.2.8). Catalysed by phosphomannomutase: N559_1768.
3. D-Mannose 1-phosphate => GDP-mannose. GTP + D-Mannose 1-phosphate <=> Diphosphate + GDP-mannose (R00885, EC 2.7.7.13). Catalysed by mannose-1-phosphate guanylyltransferase: N559_1767.

[Reaction sequence 8]
1. alpha-D-Galactose => alpha-D-Galactose 1-phosphate. ATP + alpha-D-Galactose <=> ADP + alpha-D-Galactose 1-phosphate (R01092, EC 2.7.1.6). Catalysed by galactokinase: N559_3567.
2. alpha-D-Galactose 1-phosphate => UDP-alpha-D-galactose. UDP-glucose + alpha-D-Galactose 1-phosphate <=> D-Glucose 1-phosphate + UDP-alpha-D-galactose (R00955, EC 2.7.7.12). Catalysed by UDPglucose--hexose-1-phosphate uridylyltransferase: N559_3566.

[Reaction sequence 9]
1. UDP-N-acetyl-alpha-D-glucosamine <=> UDP-N-acetyl-D-mannosamine (R00420, EC 5.1.3.14). Catalysed by UDP-N-acetylglucosamine 2-epimerase (non-hydrolysing): N559_4999.
2. UDP-N-acetyl-D-mannosamine => UDP-N-acetyl-D-mannosaminouronate. UDP-N-acetyl-D-mannosamine + 2 NAD+ + H2O <=> UDP-N-acetyl-D-mannosaminouronate + 2 NADH + 2 H+ (R03317, EC 1.1.1.336). Catalysed by UDP-N-acetyl-D-mannosaminuronic acid dehydrogenase: N559_4998.

[Reaction sequence 10 (genes listed for only part of it)]
1. Sedoheptulose 7-phosphate <=> D-glycero-alpha-D-manno-Heptose 7-phosphate (R09769, EC 5.3.1.28). Catalysed by D-sedoheptulose 7-phosphate isomerase: N559_4185.
2. D-glycero-alpha-D-manno-Heptose 7-phosphate => D-glycero-alpha-D-manno-Heptose 1,7-bisphosphate. Reaction R09770. No gene is listed for this step.
3. D-glycero-alpha-D-manno-Heptose 1,7-bisphosphate => D-glycero-alpha-D-manno-Heptose 1-phosphate. D-glycero-alpha-D-manno-Heptose 1,7-bisphosphate + H2O <=> D-glycero-alpha-D-manno-Heptose 1-phosphate + Orthophosphate (R09771, EC 3.1.3.83). Catalysed by D-glycero-D-manno-heptose 1,7-bisphosphate phosphatase: N559_4200.
4. D-glycero-alpha-D-manno-Heptose 1-phosphate => GDP-D-glycero-alpha-D-manno-heptose. Reaction R09772. No gene is listed for this step.

[Further reactions]
- 1,6-Anhydro-N-acetyl-beta-muramate => N-Acetylmuramic acid 6-phosphate. ATP + 1,6-Anhydro-N-acetyl-beta-muramate + H2O <=> ADP + N-Acetylmuramic acid 6-phosphate (R12755, EC 2.7.1.170). Catalysed by anhydro-N-acetylmuramic acid kinase: N559_2308.
- UDP-glucuronate <=> UDP-D-galacturonate (R01385, EC 5.1.3.6). Catalysed by UDP-glucuronate 4-epimerase: N559_1766.
- UDP-glucose <=> UDP-alpha-D-galactose (R00291, EC 5.1.3.2). Catalysed by UDP-glucose 4-epimerase: N559_3565.
- D-Glucose 1-phosphate => ADP-glucose. ATP + D-Glucose 1-phosphate <=> Diphosphate + ADP-glucose (R00948, EC 2.7.7.27). Catalysed by glucose-1-phosphate adenylyltransferase: N559_0358.
- alpha-D-Glucose 6-phosphate <=> D-Fructose 6-phosphate (R13199, EC 5.3.1.9). Catalysed by glucose-6-phosphate isomerase: N559_4888.
- D-Fructose => D-Fructose 6-phosphate. ATP + D-Fructose <=> ADP + D-Fructose 6-phosphate (R00760, EC 2.7.1.4). Catalysed by fructokinase: N559_1158, N559_3831, N559_4075.

This pathway is Biosynthesis of nucleotide sugars - Klebsiella pneumoniae JM45.
KEGG pathway kpj01250
Class: Pathway map

[Modules complete in this genome]
- CMP-KDO biosynthesis, ribulose-5P => CMP-KDO (M00063)
- ADP-LDmanHep biosynthesis, sedoheptulose-7P => ADP-LDmanHep (M00064)
- UDP-Glc biosynthesis, Glc => UDP-Glc (M00549)
- Und-P-alpha-L-Ara4N biosynthesis, UDP-Glc => UDP-L-Ara4FN => Und-P-alpha-L-Ara4N (M00761)
- UDP-Gal biosynthesis, Gal => UDP-Gal (M00554)
- UDP-GlcNAc biosynthesis, prokaryotes, Fru-6P => UDP-GlcNAc (M00909)
- UDP-MurNAc biosynthesis, Fru-6P => UDP-MurNAc (M00995)
- UDP-GlcA/GalA biosynthesis, UDP-Glc => UDP-GlcA => UDP-GalA (M00999)
- UDP-ManNAcA biosynthesis, UDP-GlcNAc => UDP-ManNAcA (M01014)
- dTDP-D-Fuc4NAc biosynthesis, Glc-1P => dTDP-D-Fuc4NAc (M01025)
- GDP-Man biosynthesis, Fru-6P => GDP-Man (M01000)
